Microcystis_aeruginosa_TAIHU98_net_KBase_model (jackmeersman/ComputationalBiologyResearch): Starch and sucrose metabolism
Organism: Microcystis aeruginosa TAIHU98
6 reactions and 5 genes.
The model file names no subsystems; reactions are grouped by the subsystem or pathway that their identifiers have in BiGG, VMH, KEGG or MetaCyc, so a group may be only a fragment of its pathway.

- ATP + Glucose-1-phosphate <=> PPi + ADPglucose in the cytosol_0. ATP alpha D glucose 1 phosphate adenylyltransferase (EC 2.7.7.27), encoded by kb|g.24499.CDS.5.
- H+ + Glucose-1-phosphate + 1,3-Bisphospho-D-glycerate <=> 3-Phosphoglycerate + alpha-D-glucose-1,6-biphosphate in the cytosol_0. 3 phospho D glyceroyl phosphate alpha D glucose 1 phosphate 6 phosphotransferase (EC 2.7.1.106), encoded by kb|g.24499.CDS.2748 or kb|g.24499.CDS.2196.
- beta-D-Glucose 1-phosphate <=> beta-D-Glucose 6-phosphate in the cytosol_0. beta-D-Glucose 1-phosphate 1,6-phosphomutase (EC 5.4.2.6), encoded by ((kb|g.24499.CDS.3252)) or ((kb|g.24499.CDS.3252)).
- Maltose + Amylotriose <=> D-Glucose + Maltotetraose in the cytosol_0. Amylomaltase (maltotriose) (EC 2.4.1.25, 2.4.1.8, 3.2.1.20), encoded by kb|g.24499.CDS.3812.
- Maltose + Maltotetraose <=> D-Glucose + Maltopentaose in the cytosol_0. Amylomaltase (maltotetraose) (EC 2.4.1.25, 2.4.1.8, 3.2.1.20), encoded by kb|g.24499.CDS.3812.
- Maltose + Maltopentaose <=> D-Glucose + Maltohexaose in the cytosol_0. Amylomaltase (maltopentaose) (EC 2.4.1.25, 2.4.1.8, 3.2.1.20), encoded by kb|g.24499.CDS.3812.